37326.9 (emmamglass/ProbioticsAndWomensHealth): Amino sugar and nucleotide sugar metabolism
Organism: Nocardia brasiliensis
14 reactions and 32 genes.
The model file names no subsystems; reactions are grouped by the subsystem or pathway that their identifiers have in BiGG, VMH, KEGG or MetaCyc, so a group may be only a fragment of its pathway.
The model names genes by KEGG entries, such as nbr:O3I_025495. These are probably homologs, not this organism's own genes.

1. chitobiose N-acetylglucosaminohydrolase, EC 3.2.1.52
   Chitobiose + H2O <-> 2 N-Acetyl-beta-D-glucosamine  (cytosol)
   Genes: nbr:O3I_025495 or aak:AA2016_0161 or rmr:Rmar_0925 or nbr:O3I_037630 or srm:SRM_00449 or cprv:CYPRO_2013 or pth:PTH_2281 or nbr:O3I_040685 or rbar:AWN76_000305 or aaxa:NCTC10138_00181 or nbr:O3I_007325 or rmg:Rhom172_1941

2. Atp:D-Glucosamine 6-Phosphotransferase, EC 2.7.1.1, 2.7.1.8
   GLUM + ATP <-> D-Glucosamine phosphate + ADP + H+  (cytosol)
   Genes: nbr:O3I_018760 or nbr:O3I_032740 or tfu:Tfu_2322

3. N-Acetyl-D-glucosamine-6-phosphate amidohydrolase, EC 3.5.1.25
   N-Acetyl-D-glucosamine 6-phosphate + H2O <-> Acetate + D-Glucosamine phosphate  (cytosol)
   Genes: rain:Rai3103_06935 or phw:G7075_16130 or nbr:O3I_039375

4. Phosphoglucosamine Mutase, EC 5.4.2.10
   D-Glucosamine phosphate <-> D-Glucosamine1-phosphate  (cytosol)
   Genes: nbr:O3I_004925

5. Glucosamine-1-Phosphate N-Acetyltransferase, EC 2.3.1.157
   D-Glucosamine1-phosphate + Acetyl-CoA -> CoA + H+ + N-Acetyl-D-glucosamine1-phosphate  (cytosol)
   Genes: nbr:O3I_036965

6. Udp-N-Acetylglucosamine Diphosphorylase, EC 2.7.7.23
   N-Acetyl-D-glucosamine1-phosphate + UTP <-> PPi + UDP-N-acetylglucosamine  (cytosol)
   Genes: nbr:O3I_036965

7. Phosphoenolpyruvate:Udp-N-Acetyl-D-Glucosamine 1-Carboxyvinyl-Transferase, EC 2.5.1.7
   UDP-N-acetylglucosamine + Phosphoenolpyruvate -> UDP-N-acetylglucosamine enolpyruvate + Phosphate  (cytosol)
   Genes: noi:FCL41_08575 or gob:Gobs_3103 or nbr:O3I_006290 or tez:BKM78_00580

8. UDP-N-acetylmuramate:NADP+ oxidoreductase, EC 1.1.1.158, 1.3.1.98
   NADP + UDP-MurNAc <-> UDP-N-acetylglucosamine enolpyruvate + NADPH + H+  (cytosol)
   Genes: nbr:O3I_038990

9. UDP-N-acetylmuramate:NADP+ oxidoreductase, EC 1.1.1.158, 1.3.1.98
   UDP-MurNAc + NAD <-> NADH + H+ + UDP-N-acetylglucosamine enolpyruvate  (cytosol)
   Genes: nbr:O3I_038990

10. Udp-4-Deoxy-4-Formamido-L-Arabinose:Undecaprenyl-Phosphate 4-Deoxy-4-Formamido-L-Arabinosyltransferase, EC 2.4.2.-, 2.7.8.30
   UDP-L-Ara4FN + H+ + Undecaprenylphosphate <-> Undecaprenyl phosphate alpha-L-Ara4FN + UDP  (cytosol)
   Genes: nbr:O3I_013655

11. CDP-4-dehydro-3,6-dideoxy-D-glucose:NAD+ 3-oxydoreductase, EC 1.17.1.1
   CDP-4-dehydro-3,6-dideoxy-D-glucose + H2O + NAD <-> CDP-4-dehydro-6-deoxy-D-glucose + NADH + H+  (cytosol)
   Genes: afr:AFE_0860 or acu:Atc_1922 or ccup:BKK81_31325

12. CDP-4-dehydro-3,6-dideoxy-D-glucose:NADP+ 3-oxydoreductase, EC 1.17.1.1
   H2O + NADP + CDP-4-dehydro-3,6-dideoxy-D-glucose <-> NADPH + H+ + CDP-4-dehydro-6-deoxy-D-glucose  (cytosol)
   Genes: afr:AFE_0860 or acu:Atc_1922 or ccup:BKK81_31325

13. rxn07474, EC 2.6.1.87, 2.6.1.92
   UDP-L-Ara4O + L-Glutamate <-> UDP-L-Ara4N + 2-Oxoglutarate  (cytosol)
   Genes: dol:Dole_2465 or pbf:CFX0092_A2315

14. N-Acetylmuramate 6-Phosphate Hydro-Lyase (N-Acetyl-D-Glucosamine 6-Phosphate Forming), EC 4.2.1.126
   2-acetamido-3-O-[(1R)-1-carboxylatoethyl]-2-deoxy-6-O-phosphonato-beta-D-glucopyranose + H2O <-> D-Lactate + N-Acetyl-D-glucosamine 6-phosphate  (cytosol)
   Genes: nbr:O3I_032760

Genes: nbr:O3I_025495, aak:AA2016_0161, rmr:Rmar_0925, nbr:O3I_037630, srm:SRM_00449, cprv:CYPRO_2013, pth:PTH_2281, nbr:O3I_040685, rbar:AWN76_000305, aaxa:NCTC10138_00181, nbr:O3I_007325, rmg:Rhom172_1941, nbr:O3I_018760, nbr:O3I_032740, tfu:Tfu_2322, rain:Rai3103_06935, phw:G7075_16130, nbr:O3I_039375, nbr:O3I_013655, nbr:O3I_038990, afr:AFE_0860, acu:Atc_1922, ccup:BKK81_31325, dol:Dole_2465, pbf:CFX0092_A2315, noi:FCL41_08575, gob:Gobs_3103, nbr:O3I_006290, tez:BKM78_00580, nbr:O3I_036965, nbr:O3I_032760, nbr:O3I_004925